One subsystem of EMBL GEMs Butyricimonas synergistica DSM 23225, a genome-scale metabolic model of Butyricimonas synergistica DSM 23225: 7 reactions and 9 genes.
The model file names no subsystems; reactions are grouped by the subsystem or pathway that their identifiers have in BiGG, VMH, KEGG or MetaCyc, so a group may be only a fragment of its pathway.

reaction | equation | compartment | EC | gene rule | PMID
Quinon:iron(III) oxidoreductase | 2 Fe3+ [extracellular space] + Ubiquinol [cytosol] → 2 Fe2+ [extracellular space] + 2 H+ [extracellular space] + Ubiquinone [cytosol] | several | - | - | -
NADH dehydrogenase | 3 H+ [cytosol] + Nicotinamide adenine dinucleotide - reduced [cytosol] + Ubiquinone [cytosol] → Nicotinamide adenine dinucleotide [cytosol] + 2 H+ [extracellular space] + Ubiquinol [cytosol] | several | - | WP_018336995.1 or WP_018336997.1 | -
Ferredoxin NADH linked hydrogenase | 3 H+ + Nicotinamide adenine dinucleotide - reduced + Ferredoxin (reduced form 4:2) → 2 H2 + Nicotinamide adenine dinucleotide + Ferredoxin (oxidized form 4:2) | cytosol | - | WP_018336995.1 and WP_018336996.1 and WP_018336997.1 | -
Ferredoxin NADPH linked hydrogenase | 2 H2 + Nicotinamide adenine dinucleotide phosphate + Ferredoxin (oxidized form 4:2) ⇌ 3 H+ + Nicotinamide adenine dinucleotide phosphate - reduced + Ferredoxin (reduced form 4:2) | cytosol | - | WP_018336995.1 and WP_018336996.1 and WP_018336997.1 | -
NAD:FAD oxidoreductase | Flavin adenine dinucleotide reduced + 2 Nicotinamide adenine dinucleotide + Ferredoxin (reduced form 4:2) ⇌ Flavin adenine dinucleotide oxidized + 2 Nicotinamide adenine dinucleotide - reduced + Ferredoxin (oxidized form 4:2) | cytosol | - | WP_018337400.1 and WP_018337401.1 | -
Rubredoxin oxidoreductase | Nicotinamide adenine dinucleotide - reduced + 2 Rubredoxin oxidized → H+ + Nicotinamide adenine dinucleotide + 2 Rubredoxin reduced | cytosol | - | (WP_018336122.1 and WP_018336370.1) or (WP_018336122.1 and WP_065219960.1) | -
Rubredoxin oxygen reductase | 4 H+ + O2 + 4 Rubredoxin reduced → 2 H2O + 4 Rubredoxin oxidized | cytosol | - | (WP_018336370.1 and WP_018339035.1) or (WP_018339035.1 and WP_065219960.1) | -

Genes: WP_018336995.1, WP_018336996.1, WP_018336997.1, WP_018337400.1, WP_018337401.1, WP_018336122.1, WP_018336370.1, WP_065219960.1, WP_018339035.1

Subsystem: Energy Metabolism